Organism: Bos taurus
Category: Metabolic
Propagated by homology from PW020559

## Reactions among these elements
1. Dihydroxyacetone phosphate + NADH => Glycerol 3-phosphate + NAD; enzyme: Glycerol-3-phosphate dehydrogenase [NAD(+)], cytoplasmic (GPD1)
2. Docosanoyl-CoA + Glycerol 3-phosphate => Coenzyme A + LysoPA(22:0/0:0); enzyme: Glycerol-3-phosphate acyltransferase (GNPAT)
3. LysoPA(22:0/0:0) + cis-Vaccenoyl-CoA => Coenzyme A + PA(22:0/18:1(11Z)); enzyme: 1-Acyl-sn-glycerol-3-phosphate acyltransferase
4. PA(22:0/18:1(11Z)) + Water => DG(22:0/18:1(11Z)/0:0) + Phosphate; enzyme: Phosphatidate phosphatase
5. DG(22:0/18:1(11Z)/0:0) + Erucoyl-CoA => TG(22:0/18:1(11Z)/22:1(13Z)) + Coenzyme A; enzyme: Diacylglycerol O-acyltransferase

## Proteins
Glycerol-3-phosphate dehydrogenase [NAD(+)], cytoplasmic (GPD1, Q5EA88)

## Metabolites
cis-Vaccenoyl-CoA; Coenzyme A; DG(22:0/18:1(11Z)/0:0); Dihydroxyacetone phosphate; Docosanoyl-CoA; Erucoyl-CoA; Glycerol 3-phosphate; Hydrogen Ion; LysoPA(22:0/0:0); NAD; NADH; PA(22:0/18:1(11Z)); Phosphate; TG(22:0/18:1(11Z)/22:1(13Z)); Water

## Description
A triglyceride (TG, triacylglycerol, TAG, or triacylglyceride) is an ester derived from glycerol and three fatty acids. Triglycerides are the main constituents of body fat in humans and other animals, as well as vegetable fat. They are also present in the blood to enable the bidirectional transference of adipose fat and blood glucose from the liver, and are a major component of human skin oils. (Wikipedia) De novo biosynthesis of triglycerides is also known as the phosphatidic acid pathway, and it is mainly associated with the liver and adipose tissue. All membrane-localized enzymes are coloured dark green in the image. First, dihydroxyacetone phosphate (or glycerone phosphate) from glycolysis is used by the cytosolic enzyme glycerol-3-phosphate dehydrogenase [NAD(+)] to synthesize sn-glycerol 3-phosphate. Second, the mitochondrial outer membrane enzyme glycerol-3-phosphate acyltransferase esterifies an acyl-group to the sn-1 position of sn-glycerol 3-phosphate to form 1-acyl-sn-glycerol 3-phosphate (lysophosphatidic acid or LPA). The next three steps are localized to the endoplasmic reticulum membrane. The enzyme 1-acyl-sn-glycerol-3-phosphate acyltransferase converts LPA into phosphatidic acid (1,2-diacyl-sn-glycerol 3-phosphate) by esterifying an acyl-group to the sn-2 position of the glycerol backbone. Next, magnesium-dependent phosphatidate phosphatase catalyzes the conversion of phosphatidic acid into diacylglycerol. Last, the enzyme diacylglycerol O-acyltransferase synthesizes triacylglycerol from diacylglycerol and a fatty acyl-CoA.

Pathway: De Novo Triacylglycerol Biosynthesis TG(22:0/18:1(11Z)/22:1(13Z)) (PW154915)